One subsystem of CS_bin_20_pep (JianfengLiu1/Biohydrogen_GEMs_iMeta), a genome-scale metabolic model of an organism or community that the file does not name: 7 reactions and 1 gene.
The model file names no subsystems; reactions are grouped by the subsystem or pathway that their identifiers have in BiGG, VMH, KEGG or MetaCyc, so a group may be only a fragment of its pathway.

1. 2-acyl-glycerophospho-ethanolamine acyltransferase (n-C12:0)
   2-Acyl-sn-glycero-3-phosphoethanolamine (n-C12:0) + ATP + Dodecanoate (n-C12:0) → AMP + Phosphatidylethanolamine (didodecanoyl, n-C12:0) + Diphosphate  (cytosol)

2. 2-acyl-glycerophospho-ethanolamine acyltransferase (n-C14:0)
   2-Acyl-sn-glycero-3-phosphoethanolamine (n-C14:0) + ATP + Tetradecanoate (n-C14:0) → AMP + Phosphatidylethanolamine (ditetradecanoyl, n-C14:0) + Diphosphate  (cytosol)

3. 2-acyl-glycerophospho-glycerol acyltransferase (n-C16:1)
   2-Acyl-sn-glycero-3-phosphoglycerol (n-C16:1) + ATP + Hexadecenoate (n-C16:1) → AMP + Phosphatidylglycerol (dihexadec-9-enoyl, n-C16:1) + Diphosphate  (cytosol)

4. Phospholipase A1 (phosphatidylethanolamine, n-C12:0) (periplasm)
   H2O + Phosphatidylethanolamine (didodecanoyl, n-C12:0) → 2-Acyl-sn-glycero-3-phosphoethanolamine (n-C12:0) + Dodecanoate (n-C12:0) + H+  (periplasm)

5. Phospholipase A1 (phosphatidylethanolamine, n-C14:0) (periplasm)
   H2O + Phosphatidylethanolamine (ditetradecanoyl, n-C14:0) → 2-Acyl-sn-glycero-3-phosphoethanolamine (n-C14:0) + H+ + Tetradecanoate (n-C14:0)  (periplasm)

6. Phospholipase A1 (phosphatidylglycerol, n-C16:1) (periplasm)
   H2O + Phosphatidylglycerol (dihexadec-9-enoyl, n-C16:1) → 2-Acyl-sn-glycero-3-phosphoglycerol (n-C16:1) + H+ + Hexadecenoate (n-C16:1)  (periplasm)

7. Sulfite reductase
   5 H+ + 3 NADH + Sulfite → 3 H2O + Hydrogen sulfide + 3 NAD+  (cytosol)
   Genes: CS_bin_20_GM001828

Subsystem: Glycerophospholipid metabolism